Methylglyoxal Metabolism in an organism or community that the file does not name
Subsystem of A3R16 (sirno/niche_expansion_data), a genome-scale metabolic model of an organism or community that the file does not name. It holds 5 reactions and 8 genes.
The model file names no subsystems; reactions are grouped by the subsystem or pathway that their identifiers have in BiGG, VMH, KEGG or MetaCyc, so a group may be only a fragment of its pathway.

reaction | equation | compartment | EC | gene rule | PMID
Methylglyoxal synthase | Dihydroxyacetone phosphate → Methylglyoxal + Phosphate | cytosol | 4.2.3.3 | SEED_fig_6666666_304718_peg_249 or SEED_fig_6666666_304718_peg_4755 (can also be spontaneous) | -
Aldose reductase (methylglyoxal) | H+ + Methylglyoxal + Nicotinamide adenine dinucleotide phosphate - reduced → Acetol + Nicotinamide adenine dinucleotide phosphate | cytosol | 1.1.1.- | SEED_fig_6666666_304718_peg_963 | -
L-Lactaldehyde:NADP+ 1-oxidoreductase | H+ + Methylglyoxal + Nicotinamide adenine dinucleotide phosphate - reduced → L-Lactaldehyde + Nicotinamide adenine dinucleotide phosphate | cytosol | 1.2.1.49 | SEED_fig_6666666_304718_peg_760 | -
Lactoylglutathione lyase | Reduced glutathione + Methylglyoxal → (R)-S-Lactoylglutathione | cytosol | 4.4.1.5 | SEED_fig_6666666_304718_peg_1867 or SEED_fig_6666666_304718_peg_801 | -
Hydroxyacylglutathione hydrolase | H2O + (R)-S-Lactoylglutathione → Reduced glutathione + H+ + D-Lactate | cytosol | 3.1.2.6 | SEED_fig_6666666_304718_peg_2573 or SEED_fig_6666666_304718_peg_316 | -